Polycyclic aromatic hydrocarbon degradation in Deinococcus maricopensis (strain DSM 21211 / LMG 22137 / NRRL B-23946 / LB-34)
Subsystem of Path2Models BMID000000141896, a genome-scale metabolic model of Deinococcus maricopensis (strain DSM 21211 / LMG 22137 / NRRL B-23946 / LB-34). It holds 1 reaction.
The model assigns no subsystems; reactions are grouped by the KEGG pathway of their KEGG reaction, so a group may be only a fragment of its pathway. Arrows are two-way because the pipeline did not curate directions.

1. Protocatechuate:oxygen 3,4-oxidoreductase (decyclizing) (MNXR4119_i), EC 1.13.11.3
   2 H(+) + 3-carboxy-cis,cis-muconate(3-) <-> 3,4-dihydroxybenzoate + dioxygen  (intracellular)